SRR9274611.asm1 (Gibbons-Lab/2021_microbiome_course_data): Transport, extracellular
Organism: an organism or community that the file does not name
42 reactions and 31 genes.
The model file names no subsystems; reactions are grouped by the subsystem or pathway that their identifiers have in BiGG, VMH, KEGG or MetaCyc, so a group may be only a fragment of its pathway.

1. L arabinitol transport via passive diffusion
   L Arabinitol [extracellular space] ⇌ L Arabinitol [cytosol]

2. Acetaldehyde reversible transport
   Acetaldehyde [extracellular space] ⇌ Acetaldehyde [cytosol]
   Genes: none (spontaneous)

3. L alanine reversible transport via proton symport
   L-Alanine [extracellular space] + H+ [extracellular space] → L-Alanine [cytosol] + H+ [cytosol]
   Genes: k141_263_30

4. Alanine-Sodium symporter
   L-Alanine [extracellular space] + Sodium [extracellular space] → L-Alanine [cytosol] + Sodium [cytosol]
   Genes: k141_18_60 or k141_263_30

5. L-asparagine transport in via sodium symport
   L-Asparagine [extracellular space] + Sodium [extracellular space] → L-Asparagine [cytosol] + Sodium [cytosol]
   Genes: k141_18_60

6. Benzoate transport (diffusion)
   Benzoate [extracellular space] ⇌ Benzoate [cytosol]
   Genes: none (spontaneous)

7. CAATPS
   ATP [cytosol] + 2 Calcium [cytosol] + H2O [cytosol] → ADP [cytosol] + 2 Calcium [extracellular space] + H+ [extracellular space] + Phosphate [cytosol]
   Genes: k141_175_142

8. CO2 transporter via diffusion
   CO2 [extracellular space] ⇌ CO2 [cytosol]
   Genes: none (spontaneous)

9. Deoxyribose transport via ABC system
   ATP [cytosol] + Deoxyribose [extracellular space] + H2O [cytosol] → ADP [cytosol] + Deoxyribose [cytosol] + H+ [cytosol] + Phosphate [cytosol]
   Genes: k141_18_299

10. D lactate transport via proton symport
   H+ [extracellular space] + D-Lactate [extracellular space] → H+ [cytosol] + D-Lactate [cytosol]
   Genes: k141_276_72

11. Iron  II  transport
   Fe2+ [extracellular space] → Fe2+ [cytosol]
   Genes: k141_18_290 or k141_190_47 or k141_263_38 or k141_64_131

12. Glycoaldehydye reversible transport
   Glycolaldehyde [extracellular space] ⇌ Glycolaldehyde [cytosol]

13. D-glucose transport in via proton symport
   D-Glucose [extracellular space] + H+ [extracellular space] → D-Glucose [cytosol] + H+ [cytosol]
   Genes: k141_114_21 or k141_18_84

14. Glyceraldehyde facilitated diffusion
   D-Glyceraldehyde [extracellular space] ⇌ D-Glyceraldehyde [cytosol]
   Genes: k141_25_75

15. Glycolate transport via diffusion
   Glycolate [extracellular space] ⇌ Glycolate [cytosol]

16. Glycolate transport via proton symport, reversible
   Glycolate [extracellular space] + H+ [extracellular space] → Glycolate [cytosol] + H+ [cytosol]
   Genes: k141_276_72

17. Glycerol transport via channel
   Glycerol [cytosol] ⇌ Glycerol [extracellular space]
   Genes: k141_100_31 or k141_25_75

18. Glycine reversible transport via proton symport
   Glycine [extracellular space] + H+ [extracellular space] → Glycine [cytosol] + H+ [cytosol]
   Genes: k141_263_30

19. Glycine transport via sodium symport
   Glycine [extracellular space] + Sodium [extracellular space] → Glycine [cytosol] + Sodium [cytosol]
   Genes: k141_18_60

20. Guanine transport
   Guanine [extracellular space] ⇌ Guanine [cytosol]
   Genes: k141_65_59

21. H2O transport via diffusion
   H2O [extracellular space] ⇌ H2O [cytosol]
   Genes: k141_100_31 or k141_101_137 or k141_114_21 or k141_25_75 (can also be spontaneous)

22. HMR 9638
   4-Aminobutanal [cytosol] ⇌ 4-Aminobutanal [extracellular space]

23. Potassium reversible transport  via proton symport
   H+ [extracellular space] + Potassium [extracellular space] → H+ [cytosol] + Potassium [cytosol]
   Genes: k141_64_109 or (k141_285_65 and k141_64_109)

24. Lactose transport via proton symport
   H+ [extracellular space] + Lactose [extracellular space] → H+ [cytosol] + Lactose [cytosol]

25. L lactate reversible transport via proton symport
   H+ [extracellular space] + L-Lactate [extracellular space] → H+ [cytosol] + L-Lactate [cytosol]
   Genes: k141_276_72

26. D mannose transport in via proton symport
   H+ [extracellular space] + D-Mannose [extracellular space] → H+ [cytosol] + D-Mannose [cytosol]
   Genes: k141_18_94 or k141_316_59

27. Sodium transport (uniport)
   Sodium [extracellular space] → Sodium [cytosol]
   Genes: k141_114_21 or k141_114_34

28. Sodium proton antiporter  HNA is 11
   H+ [extracellular space] + Sodium [cytosol] → H+ [cytosol] + Sodium [extracellular space]
   Genes: k141_257_24 or k141_25_134 or k141_307_152 or k141_64_32

29. Ammonia reversible transport
   Ammonium [extracellular space] ⇌ Ammonium [cytosol]
   Genes: k141_285_57

30. NO transport (diffusion)
   Nitric oxide [extracellular space] ⇌ Nitric oxide [cytosol]

31. Octadecenoate  n C181  transport in via uniport
   Octadecenoate (n-C18:1) [extracellular space] ⇌ Octadecenoate (n-C18:1) [cytosol]

32. Phenylacetaldehyde transport  extracellular
   Phenylacetaldehyde [cytosol] ⇌ Phenylacetaldehyde [extracellular space]

33. Heme transport
   Protoheme [extracellular space] ⇌ Protoheme [cytosol]

34. Phosphate reversible transport via symport
   H+ [extracellular space] + Phosphate [extracellular space] → H+ [cytosol] + Phosphate [cytosol]
   Genes: k141_133_60 or k141_64_78

35. L proline reversible transport via proton symport
   H+ [extracellular space] + L-Proline [extracellular space] → H+ [cytosol] + L-Proline [cytosol]
   Genes: k141_25_160

36. Na+/Proline-L symporter
   Sodium [extracellular space] + L-Proline [extracellular space] → Sodium [cytosol] + L-Proline [cytosol]
   Genes: k141_114_34

37. Spermidine transport in via proton antiport
   H+ [extracellular space] + Spermidine [cytosol] → H+ [cytosol] + Spermidine [extracellular space]

38. Succinate transport via proton symport
   H+ [extracellular space] + Succinate [extracellular space] → H+ [cytosol] + Succinate [cytosol]
   Genes: k141_324_14

39. Thymine reversible transport via facilated diffusion
   Thymine [extracellular space] ⇌ Thymine [cytosol]
   Genes: k141_65_59

40. Uracil transport via facilated diffusion
   Uracil [extracellular space] ⇌ Uracil [cytosol]
   Genes: k141_202_12 or k141_65_59

41. Urea transport via facilitate diffusion
   Urea [extracellular space] ⇌ Urea [cytosol]
   Genes: k141_100_31 or k141_114_21 or k141_114_34 or k141_25_75

42. D xylose reversible transport
   D-Xylose [extracellular space] ⇌ D-Xylose [cytosol]
   Genes: k141_202_168

Genes: k141_263_30, k141_18_60, k141_175_142, k141_18_299, k141_276_72, k141_18_290, k141_190_47, k141_263_38, k141_64_131, k141_114_21, k141_18_84, k141_25_75, k141_100_31, k141_65_59, k141_101_137, k141_64_109, k141_285_65, k141_18_94, k141_316_59, k141_114_34, k141_257_24, k141_25_134, k141_307_152, k141_64_32, k141_285_57, k141_133_60, k141_64_78, k141_25_160, k141_324_14, k141_202_12, k141_202_168